A KEGG organism pathway
Organism: Rhizobium etli CFN 42 (Prokaryotes > Bacteria > Alphaproteobacteria > Rhizobium)
Derived from the reference map by orthology, which does not show that the pathway is active here.

## Genes
lacZ2 (RHE_CH03705): beta-D-galactosidase protein [K01190; EC 3.2.1.23]
RHE_PE00391: probable beta-N-acetylhexosaminidase protein [K12373; EC 3.2.1.52]
hexA (RHE_CH03686): beta-N-acetylhexosaminidase protein [K12373; EC 3.2.1.52]
RHE_PF00487: putative alpha-mannosidase protein [K01191; EC 3.2.1.24]
manB1 (RHE_CH00480): beta-mannosidase protein [K01192; EC 3.2.1.25]
manB2 (RHE_CH02457): beta-mannosidase protein [K01192; EC 3.2.1.25]
manB3 (RHE_CH04047): beta-mannosidase protein [K01192; EC 3.2.1.25]
RHE_PF00304: probable alpha-L-fucosidase protein [K01206; EC 3.2.1.51]

The pathway described above: Other glycan degradation - Rhizobium etli CFN 42
KEGG pathway ret00511
Class: Metabolism > Glycan biosynthesis and metabolism
